Unassigned in Staphylococcus aureus M0108
Subsystem of AGORA2 Staphylococcus aureus M0108, a genome-scale metabolic model of Staphylococcus aureus M0108, version 2.01. It holds 5 reactions and 4 genes.

- ATP + H+ + Propionate → Propinol adenylate + Diphosphate in the cytosol. Propanoate:CoA ligase (AMP-forming) irreversible, encoded by UG3_RS12355.
- Propinol adenylate + CoA ⇌ AMP + H+ + Propanoyl-CoA in the cytosol. Propinol Adenylate:Coa Ligase (AMP-Forming) Ec:6.2.1.17 Ec:6.2.1.1, encoded by UG3_RS12355. MetaNetX MNXR5630.
- ATP + D-glycerate → 3-Phospho-D-glycerate + ADP + H+ in the cytosol. ATP:(R)-Glycerate 3-Phosphotransferase Ec:2.7.1.31, encoded by UG3_RS07350 or UG3_RS15880. MetaNetX MNXR2756.
- Isocitrate + NADP+ ⇌ oxalatosuccinate(3-) + H+ + NADPH in the cytosol. Isocitrate:NADP+ Oxidoreductase (Decarboxylating) Ec:1.1.1.42, encoded by UG3_RS12160. KEGG R01899; MetaNetX MNXR105340.
- oxalatosuccinate(3-) + H+ → 2-Oxoglutarate + CO2 in the cytosol. Oxalosuccinate:NADP+ Oxidoreductase (Decarboxylating) Ec:1.1.1.42, encoded by UG3_RS12160. KEGG R00268; MetaNetX MNXR105305.

Genes: UG3_RS12160, UG3_RS12355, UG3_RS07350, UG3_RS15880